Microbial metabolism in diverse environments - Kazachstania africana
KEGG pathway kaf01120
Organism: Kazachstania africana (Eukaryotes > Fungi > Ascomycetes > Saccharomycetes)
Genes are placed on KEGG's reference pathway by orthology. The organism may not use every step.
Class: Pathway map

Pentose phosphate pathway (Pentose phosphate cycle) (module M00004, complete in this genome):
1) beta-D-Glucose 6-phosphate <=> D-Glucono-1,5-lactone 6-phosphate. beta-D-Glucose 6-phosphate + NADP+ <=> D-Glucono-1,5-lactone 6-phosphate + NADPH + H+ (R02736, EC 1.1.1.363, 1.1.1.49). Catalysed by glucose-6-phosphate 1-dehydrogenase: KAFR0A08070 (KAFR_0A08070), KAFR0C04120 (KAFR_0C04120). Alternatively: beta-D-Glucose 6-phosphate + NAD+ <=> D-Glucono-1,5-lactone 6-phosphate + NADH + H+ (R10907, EC 1.1.1.363). Catalysed by glucose-6-phosphate 1-dehydrogenase: KAFR0A08070, KAFR0C04120.
2) D-Glucono-1,5-lactone 6-phosphate <=> 6-Phospho-D-gluconate. D-Glucono-1,5-lactone 6-phosphate + H2O <=> 6-Phospho-D-gluconate (R02035, EC 3.1.1.31). Catalysed by 6-phosphogluconolactonase: KAFR0B04400 (KAFR_0B04400), KAFR0C04630 (KAFR_0C04630), KAFR0E02210 (KAFR_0E02210), KAFR0F04330 (KAFR_0F04330).
3) 6-Phospho-D-gluconate <=> D-Ribulose 5-phosphate. 6-Phospho-D-gluconate + NADP+ <=> D-Ribulose 5-phosphate + CO2 + NADPH + H+ (R01528, EC 1.1.1.44). Catalysed by 6-phosphogluconate dehydrogenase: KAFR0B01610 (KAFR_0B01610), KAFR0B04490 (KAFR_0B04490). Alternatively: 6-Phospho-D-gluconate + NAD+ <=> D-Ribulose 5-phosphate + CO2 + NADH + H+ (R10221, EC 1.1.1.343). Catalysed by 6-phosphogluconate dehydrogenase: KAFR0B01610, KAFR0B04490.
4) D-Ribulose 5-phosphate <=> D-Xylulose 5-phosphate (R01529, EC 5.1.3.1). Catalysed by ribulose-phosphate 3-epimerase: KAFR0G01730 (KAFR_0G01730).
5) From the product of step 3: D-Ribulose 5-phosphate <=> D-Ribose 5-phosphate. D-Ribose 5-phosphate <=> D-Ribulose 5-phosphate (R01056, EC 5.3.1.6). Catalysed by ribose 5-phosphate isomerase A: KAFR0J01910 (KAFR_0J01910).
6) D-Ribose 5-phosphate + D-Xylulose 5-phosphate <=> Sedoheptulose 7-phosphate + D-Glyceraldehyde 3-phosphate. Sedoheptulose 7-phosphate + D-Glyceraldehyde 3-phosphate <=> D-Ribose 5-phosphate + D-Xylulose 5-phosphate (R01641, EC 2.2.1.1). Catalysed by transketolase: KAFR0D02620 (KAFR_0D02620), KAFR0H00840 (KAFR_0H00840).
7) Sedoheptulose 7-phosphate + D-Glyceraldehyde 3-phosphate <=> D-Erythrose 4-phosphate + D-Fructose 6-phosphate (R08575, EC 2.2.1.2). Catalysed by transaldolase: KAFR0A06290 (KAFR_0A06290), KAFR0F03930 (KAFR_0F03930).
8) D-Erythrose 4-phosphate + D-Xylulose 5-phosphate <=> D-Fructose 6-phosphate + D-Glyceraldehyde 3-phosphate. D-Fructose 6-phosphate + D-Glyceraldehyde 3-phosphate <=> D-Erythrose 4-phosphate + D-Xylulose 5-phosphate (R01067, EC 2.2.1.1). Catalysed by transketolase: KAFR0D02620, KAFR0H00840.
9) D-Fructose 6-phosphate <=> alpha-D-Glucose 6-phosphate. alpha-D-Glucose 6-phosphate <=> D-Fructose 6-phosphate (R13199, EC 5.3.1.9). Catalysed by glucose-6-phosphate isomerase: KAFR0I00850 (KAFR_0I00850).
10) alpha-D-Glucose 6-phosphate <=> beta-D-Glucose 6-phosphate (R02739, EC 5.1.3.15, 5.3.1.9). Catalysed by glucose-6-phosphate 1-epimerase: KAFR0A00630 (KAFR_0A00630); glucose-6-phosphate isomerase: KAFR0I00850.

Assimilatory sulfate reduction, sulfate => H2S (module M00176, complete in this genome):
1) Sulfate <=> Adenylyl sulfate. ATP + Sulfate <=> Diphosphate + Adenylyl sulfate (R00529, EC 2.7.7.4). Catalysed by sulfate adenylyltransferase: KAFR0C06200 (KAFR_0C06200).
2) Adenylyl sulfate <=> 3'-Phosphoadenylyl sulfate. ATP + Adenylyl sulfate <=> ADP + 3'-Phosphoadenylyl sulfate (R00509, EC 2.7.1.25). Catalysed by adenylylsulfate kinase: KAFR0D03450 (KAFR_0D03450).
3) 3'-Phosphoadenylyl sulfate <=> Sulfite. Thioredoxin + 3'-Phosphoadenylyl sulfate <=> Thioredoxin disulfide + Sulfite + Adenosine 3',5'-bisphosphate (R02021, EC 1.8.4.8). Catalysed by phosphoadenosine phosphosulfate reductase: KAFR0B00460 (KAFR_0B00460).
4) Sulfite <=> Hydrogen sulfide. Hydrogen sulfide + 3 NADP+ + 3 H2O <=> Sulfite + 3 NADPH + 3 H+ (R00858, EC 1.8.1.2). Catalysed by sulfite reductase (NADPH) flavoprotein alpha-component: KAFR0G02920 (KAFR_0G02920); sulfite reductase (NADPH) hemoprotein beta-component: KAFR0E04390 (KAFR_0E04390), KAFR0E04410 (KAFR_0E04410).

Reductive pentose phosphate cycle (Calvin cycle) (module M00165, partly present):
1) CO2 + D-Ribulose 1,5-bisphosphate <=> 3-Phospho-D-glycerate. Reaction R00024. No gene is listed for this step.
2) 3-Phospho-D-glycerate <=> 3-Phospho-D-glyceroyl phosphate. ATP + 3-Phospho-D-glycerate <=> ADP + 3-Phospho-D-glyceroyl phosphate (R01512, EC 2.7.2.3). Catalysed by phosphoglycerate kinase: KAFR0F01450 (KAFR_0F01450), KAFR0H03010 (KAFR_0H03010).
3) 3-Phospho-D-glyceroyl phosphate <=> D-Glyceraldehyde 3-phosphate. D-Glyceraldehyde 3-phosphate + Orthophosphate + NAD+ <=> 3-Phospho-D-glyceroyl phosphate + NADH + H+ (R01061, EC 1.2.1.12). Catalysed by glyceraldehyde 3-phosphate dehydrogenase (phosphorylating): KAFR0C06190 (KAFR_0C06190), KAFR0E01510 (KAFR_0E01510), KAFR0E01870 (KAFR_0E01870).
4) D-Glyceraldehyde 3-phosphate <=> Glycerone phosphate (R01015, EC 5.3.1.1). Catalysed by triosephosphate isomerase (TIM): KAFR0H01310 (KAFR_0H01310).
5) D-Glyceraldehyde 3-phosphate + Glycerone phosphate <=> D-Fructose 1,6-bisphosphate. D-Fructose 1,6-bisphosphate <=> Glycerone phosphate + D-Glyceraldehyde 3-phosphate (R01068, EC 4.1.2.13). Catalysed by fructose-bisphosphate aldolase, class II: KAFR0I01690 (KAFR_0I01690).
6) D-Fructose 1,6-bisphosphate <=> D-Fructose 6-phosphate. D-Fructose 1,6-bisphosphate + H2O <=> D-Fructose 6-phosphate + Orthophosphate (R00762, EC 3.1.3.11). Catalysed by fructose-1,6-bisphosphatase I: KAFR0A06100 (KAFR_0A06100).
7) D-Fructose 6-phosphate + D-Glyceraldehyde 3-phosphate <=> D-Erythrose 4-phosphate + D-Xylulose 5-phosphate. Reaction R01067 (KAFR0D02620, KAFR0H00840), as in step 8 of module M00004.
8) D-Erythrose 4-phosphate + Glycerone phosphate <=> Sedoheptulose 1,7-bisphosphate. Sedoheptulose 1,7-bisphosphate <=> Glycerone phosphate + D-Erythrose 4-phosphate (R01829, EC 4.1.2.13). Catalysed by fructose-bisphosphate aldolase, class II: KAFR0I01690.
9) From the product of step 7: D-Erythrose 4-phosphate + D-Fructose 6-phosphate <=> Sedoheptulose 7-phosphate + D-Glyceraldehyde 3-phosphate. Reaction R08575 (KAFR0A06290, KAFR0F03930), as in step 7 of module M00004.
10) From the product of step 8: Sedoheptulose 1,7-bisphosphate <=> Sedoheptulose 7-phosphate. Reaction R01845. No gene is listed for this step.
11) Sedoheptulose 7-phosphate + D-Glyceraldehyde 3-phosphate <=> D-Ribose 5-phosphate + D-Xylulose 5-phosphate. Reaction R01641 (KAFR0D02620, KAFR0H00840), as in step 6 of module M00004.
12) D-Ribose 5-phosphate <=> D-Ribulose 5-phosphate. Reaction R01056 (KAFR0J01910), as in step 5 of module M00004.
13) From the product of step 11: D-Xylulose 5-phosphate <=> D-Ribulose 5-phosphate. Reaction R01529 (KAFR0G01730), as in step 4 of module M00004.
14) D-Ribulose 5-phosphate <=> D-Ribulose 1,5-bisphosphate. Reaction R01523. No gene is listed for this step.

C4-dicarboxylic acid cycle, phosphoenolpyruvate carboxykinase type (module M00170, partly present):
1) Phosphoenolpyruvate <=> Oxaloacetate. Reaction R00345. No gene is listed for this step.
2) Oxaloacetate <=> L-Aspartate. L-Aspartate + 2-Oxoglutarate <=> Oxaloacetate + L-Glutamate (R00355, EC 2.6.1.1). Catalysed by aspartate aminotransferase, cytoplasmic: KAFR0D02850 (KAFR_0D02850); aspartate aminotransferase, mitochondrial: KAFR0A00760 (KAFR_0A00760), KAFR0D03160 (KAFR_0D03160).
3) L-Aspartate <=> Oxaloacetate. Reaction R00355 (KAFR0D02850, KAFR0A00760, KAFR0D03160), as in step 2 of module M00170.
4) Oxaloacetate <=> Phosphoenolpyruvate. ATP + Oxaloacetate <=> ADP + Phosphoenolpyruvate + CO2 (R00341, EC 4.1.1.49). Catalysed by phosphoenolpyruvate carboxykinase (ATP): KAFR0H00160 (KAFR_0H00160).

Further reactions:
* Acetyl-CoA <=> Malonyl-CoA. ATP + Acetyl-CoA + HCO3- <=> ADP + Orthophosphate + Malonyl-CoA (R00742, EC 6.4.1.2). Catalysed by acetyl-CoA carboxylase / biotin carboxylase 1: KAFR0J02440 (KAFR_0J02440).
* Succinate <=> Fumarate. Quinone + Succinate <=> Hydroquinone + Fumarate (R02164, EC 1.3.5.1). Catalysed by succinate dehydrogenase (ubiquinone) flavoprotein subunit: KAFR0H03590 (KAFR_0H03590); succinate dehydrogenase (ubiquinone) iron-sulfur subunit: KAFR0L00230 (KAFR_0L00230); succinate dehydrogenase (ubiquinone) cytochrome b560 subunit: KAFR0A00490 (KAFR_0A00490), KAFR0D02880 (KAFR_0D02880); succinate dehydrogenase (ubiquinone) membrane anchor subunit: KAFR0B06070 (KAFR_0B06070), KAFR0H02020 (KAFR_0H02020).
* Fumarate <=> (S)-Malate. (S)-Malate <=> Fumarate + H2O (R01082, EC 4.2.1.2). Catalysed by fumarate hydratase, class II: KAFR0B06520 (KAFR_0B06520).
* Acetoacetyl-CoA <=> Acetyl-CoA. 2 Acetyl-CoA <=> CoA + Acetoacetyl-CoA (R00238, EC 2.3.1.9). Catalysed by acetyl-CoA C-acetyltransferase: KAFR0H01560 (KAFR_0H01560).
* Pyruvate <=> Oxaloacetate. ATP + Pyruvate + HCO3- <=> ADP + Orthophosphate + Oxaloacetate (R00344, EC 6.4.1.1). Catalysed by pyruvate carboxylase: KAFR0A04660 (KAFR_0A04660), KAFR0G02260 (KAFR_0G02260).
* Oxaloacetate <=> (S)-Malate. (S)-Malate + NAD+ <=> Oxaloacetate + NADH + H+ (R00342, EC 1.1.1.37). Catalysed by malate dehydrogenase: KAFR0C01710 (KAFR_0C01710), KAFR0C03960 (KAFR_0C03960), KAFR0F02690 (KAFR_0F02690).
* 2-Oxoglutarate <=> Isocitrate. Isocitrate + NADP+ <=> 2-Oxoglutarate + CO2 + NADPH + H+ (R00267, EC 1.1.1.42). Catalysed by isocitrate dehydrogenase: KAFR0G03260 (KAFR_0G03260), KAFR0H03160 (KAFR_0H03160), KAFR0I02130 (KAFR_0I02130).
* Isocitrate <=> cis-Aconitate. Isocitrate <=> cis-Aconitate + H2O (R01900, EC 4.2.1.3). Catalysed by aconitate hydratase: KAFR0F03060 (KAFR_0F03060), KAFR0I01310 (KAFR_0I01310).
* cis-Aconitate <=> Citrate. Citrate <=> cis-Aconitate + H2O (R01325, EC 4.2.1.3). Catalysed by aconitate hydratase: KAFR0F03060, KAFR0I01310.
* 2-Oxoglutarate + Acetyl-CoA <=> (R)-2-Hydroxybutane-1,2,4-tricarboxylate. Acetyl-CoA + H2O + 2-Oxoglutarate <=> (R)-2-Hydroxybutane-1,2,4-tricarboxylate + CoA (R00271, EC 2.3.3.14). Catalysed by homocitrate synthase: KAFR0B01160 (KAFR_0B01160).
* (R)-2-Hydroxybutane-1,2,4-tricarboxylate <=> (Z)-But-1-ene-1,2,4-tricarboxylate. (R)-2-Hydroxybutane-1,2,4-tricarboxylate <=> (Z)-But-1-ene-1,2,4-tricarboxylate + H2O (R03444, EC 4.2.1.-). Catalysed by homoaconitase: KAFR0F01540 (KAFR_0F01540).
* (Z)-But-1-ene-1,2,4-tricarboxylate <=> Homoisocitrate. Homoisocitrate <=> (Z)-But-1-ene-1,2,4-tricarboxylate + H2O (R04371, EC 4.2.1.36). Catalysed by homoaconitate hydratase: KAFR0E02730 (KAFR_0E02730).
* Homoisocitrate <=> 2-Oxoadipate. Homoisocitrate + NAD+ <=> 2-Oxoadipate + CO2 + NADH + H+ (R01934, EC 1.1.1.87). Catalysed by homoisocitrate dehydrogenase: KAFR0J01360 (KAFR_0J01360).
* Oxaloacetate + Acetyl-CoA <=> Citrate. Citrate + CoA <=> Acetyl-CoA + H2O + Oxaloacetate (R00351, EC 2.3.3.1). Catalysed by citrate synthase: KAFR0B01850 (KAFR_0B01850), KAFR0H03050 (KAFR_0H03050), KAFR0I02360 (KAFR_0I02360).
* Isocitrate <=> Oxalosuccinate. Isocitrate + NADP+ <=> Oxalosuccinate + NADPH + H+ (R01899, EC 1.1.1.42). Catalysed by isocitrate dehydrogenase: KAFR0G03260, KAFR0H03160, KAFR0I02130.
* Oxalosuccinate <=> 2-Oxoglutarate. Oxalosuccinate <=> 2-Oxoglutarate + CO2 (R00268, EC 1.1.1.42). Catalysed by isocitrate dehydrogenase: KAFR0G03260, KAFR0H03160, KAFR0I02130.
* 2-Oxoglutarate <=> L-Glutamate. L-Glutamate + NADP+ + H2O <=> 2-Oxoglutarate + Ammonia + NADPH + H+ (R00248, EC 1.4.1.4). Catalysed by glutamate dehydrogenase (NADP+): KAFR0I00150 (KAFR_0I00150).
* 5-Oxopentanoate <=> Glutarate. 5-Oxopentanoate + NAD+ + H2O <=> Glutarate + NADH + H+ (R02401, EC 1.2.1.20). Catalysed by succinate-semialdehyde dehydrogenase / glutarate-semialdehyde dehydrogenase: KAFR0C00720 (KAFR_0C00720).
* Glycine <=> L-Serine. 5,10-Methylenetetrahydrofolate + Glycine + H2O <=> Tetrahydrofolate + L-Serine (R00945, EC 2.1.2.1). Catalysed by glycine hydroxymethyltransferase: KAFR0C03490 (KAFR_0C03490), KAFR0C04320 (KAFR_0C04320), KAFR0D00990 (KAFR_0D00990).
* L-Serine <=> Hydroxypyruvate. L-Serine + Glyoxylate <=> Hydroxypyruvate + Glycine (R00588, EC 2.6.1.45). Catalysed by alanine-glyoxylate transaminase / serine-glyoxylate transaminase / serine-pyruvate transaminase: KAFR0C03500 (KAFR_0C03500).
* Hydroxypyruvate <=> D-Glycerate. D-Glycerate + NAD+ <=> Hydroxypyruvate + NADH + H+ (R01388, EC 1.1.1.26). Catalysed by glyoxylate reductase: KAFR0D03980 (KAFR_0D03980).
* 2-Phospho-D-glycerate <=> Phosphoenolpyruvate. 2-Phospho-D-glycerate <=> Phosphoenolpyruvate + H2O (R00658, EC 4.2.1.11). Catalysed by enolase 1/2/3: KAFR0B04430 (KAFR_0B04430), KAFR0E02300 (KAFR_0E02300).
* Pyruvate <=> L-Alanine. L-Alanine + 2-Oxoglutarate <=> Pyruvate + L-Glutamate (R00258, EC 2.6.1.2). Catalysed by alanine transaminase: KAFR0B02730 (KAFR_0B02730), KAFR0B05520 (KAFR_0B05520), KAFR0B05530 (KAFR_0B05530).
* Acetate <=> Acetyl-CoA. ATP + Acetate + CoA <=> AMP + Diphosphate + Acetyl-CoA (R00235, EC 6.2.1.1). Catalysed by acetyl-CoA synthetase: KAFR0B05980 (KAFR_0B05980), KAFR0I00210 (KAFR_0I00210).
* Formate + Tetrahydrofolate <=> 10-Formyltetrahydrofolate. Tetrahydrofolate + Formate + ATP <=> ADP + Orthophosphate + 10-Formyltetrahydrofolate (R00943, EC 6.3.4.3). Catalysed by methylenetetrahydrofolate dehydrogenase (NADP+) / methenyltetrahydrofolate cyclohydrolase / formyltetrahydrofolate synthetase: KAFR0B04020 (KAFR_0B04020), KAFR0C00240 (KAFR_0C00240).
* 10-Formyltetrahydrofolate <=> 5,10-Methenyltetrahydrofolate. 5,10-Methenyltetrahydrofolate + H2O <=> 10-Formyltetrahydrofolate + H+ (R01655, EC 3.5.4.9). Catalysed by methylenetetrahydrofolate dehydrogenase (NADP+) / methenyltetrahydrofolate cyclohydrolase / formyltetrahydrofolate synthetase: KAFR0B04020, KAFR0C00240.
* 5,10-Methenyltetrahydrofolate <=> 5,10-Methylenetetrahydrofolate. 5,10-Methylenetetrahydrofolate + NADP+ <=> 5,10-Methenyltetrahydrofolate + NADPH (R01220, EC 1.5.1.5). Catalysed by methylenetetrahydrofolate dehydrogenase (NADP+) / methenyltetrahydrofolate cyclohydrolase / formyltetrahydrofolate synthetase: KAFR0B04020, KAFR0C00240.
* (2R)-3-Sulfolactate <=> 3-Sulfopyruvate. (2R)-3-Sulfolactate + NAD+ <=> 3-Sulfopyruvate + NADH + H+ (R07136, EC 1.1.1.37). Catalysed by malate dehydrogenase: KAFR0C01710, KAFR0C03960, KAFR0F02690.
* L-Aspartate <=> 4-Phospho-L-aspartate. ATP + L-Aspartate <=> ADP + 4-Phospho-L-aspartate (R00480, EC 2.7.2.4). Catalysed by aspartate kinase: KAFR0L00780 (KAFR_0L00780).
* 4-Phospho-L-aspartate <=> L-Aspartate 4-semialdehyde. L-Aspartate 4-semialdehyde + Orthophosphate + NADP+ <=> 4-Phospho-L-aspartate + NADPH + H+ (R02291, EC 1.2.1.11). Catalysed by aspartate-semialdehyde dehydrogenase: KAFR0B05830 (KAFR_0B05830).
* Glycerone <=> Glycerone phosphate. ATP + Glycerone <=> ADP + Glycerone phosphate (R01011, EC 2.7.1.29). Catalysed by triose/dihydroxyacetone kinase / FAD-AMP lyase (cyclizing): KAFR0I00330 (KAFR_0I00330).
* D-Fructose 6-phosphate <=> D-Fructose 1,6-bisphosphate. ATP + D-Fructose 6-phosphate <=> ADP + D-Fructose 1,6-bisphosphate (R00756, EC 2.7.1.11). Catalysed by 6-phosphofructokinase 1: KAFR0B04340 (KAFR_0B04340), KAFR0F00880 (KAFR_0F00880), KAFR0J02420 (KAFR_0J02420).
* 2-Methylcitrate <=> (Z)-But-2-ene-1,2,3-tricarboxylate. 2-Methylcitrate <=> (Z)-But-2-ene-1,2,3-tricarboxylate + H2O (R04424, EC 4.2.1.79). Catalysed by 2-methylcitrate dehydratase: KAFR0B01840 (KAFR_0B01840).
* Acetaldehyde <=> Acetate. Acetaldehyde + NAD+ + H2O <=> Acetate + NADH + H+ (R00710, EC 1.2.1.3). Catalysed by aldehyde dehydrogenase (NAD+): KAFR0A00560 (KAFR_0A00560), KAFR0A01210 (KAFR_0A01210), KAFR0B04820 (KAFR_0B04820), KAFR0C04880 (KAFR_0C04880), KAFR0L01040 (KAFR_0L01040).
* Glycolate <=> Glyoxylate. Glycolate + NAD+ <=> Glyoxylate + NADH + H+ (R00717, EC 1.1.1.26). Catalysed by glyoxylate reductase: KAFR0D03980.
* Succinate <=> Succinyl-CoA. ITP + Succinate + CoA <=> IDP + Orthophosphate + Succinyl-CoA (R00727, EC 6.2.1.4). Catalysed by succinyl-CoA synthetase alpha subunit: KAFR0E02520 (KAFR_0E02520); succinyl-CoA synthetase beta subunit: KAFR0B04370 (KAFR_0B04370).
* (S)-Malate <=> Glyoxylate. (S)-Malate + CoA <=> Acetyl-CoA + H2O + Glyoxylate (R00472, EC 2.3.3.9). Catalysed by malate synthase: KAFR0B04610 (KAFR_0B04610).
* Pyruvate <=> Phosphoenolpyruvate. ATP + Pyruvate <=> ADP + Phosphoenolpyruvate (R00200, EC 2.7.1.40). Catalysed by pyruvate kinase: KAFR0K00510 (KAFR_0K00510).
* Pyruvate <=> Acetyl-CoA. Pyruvate + CoA + NAD+ <=> Acetyl-CoA + CO2 + NADH + H+ (R00209, EC 1.2.1.104). Catalysed by pyruvate dehydrogenase E1 component subunit alpha: KAFR0B02640 (KAFR_0B02640); pyruvate dehydrogenase E1 component subunit beta: KAFR0G02240 (KAFR_0G02240); dihydrolipoyl dehydrogenase: KAFR0D01070 (KAFR_0D01070); pyruvate dehydrogenase E2 component (dihydrolipoyllysine-residue acetyltransferase): KAFR0J00860 (KAFR_0J00860).
* Succinate semialdehyde <=> Succinate. Succinate semialdehyde + NAD+ + H2O <=> Succinate + NADH + H+ (R00713, EC 1.2.1.16). Catalysed by succinate-semialdehyde dehydrogenase / glutarate-semialdehyde dehydrogenase: KAFR0C00720.
* Succinate semialdehyde <=> Succinate. Succinate semialdehyde + NADP+ + H2O <=> Succinate + NADPH + H+ (R00714, EC 1.2.1.16, 1.2.1.79). Catalysed by succinate-semialdehyde dehydrogenase / glutarate-semialdehyde dehydrogenase: KAFR0C00720.
* L-Glutamate <=> 2-Oxoglutarate. L-Glutamate + NAD+ + H2O <=> 2-Oxoglutarate + Ammonia + NADH + H+ (R00243, EC 1.4.1.2). Catalysed by glutamate dehydrogenase: KAFR0F00370 (KAFR_0F00370).
* 2-Oxoglutarate <=> Succinyl-CoA. 2-Oxoglutarate + CoA + NAD+ <=> Succinyl-CoA + CO2 + NADH + H+ (R08549, EC 1.2.1.105). Catalysed by 2-oxoglutarate dehydrogenase E1 component: KAFR0J01660 (KAFR_0J01660); dihydrolipoyl dehydrogenase: KAFR0D01070; 2-oxoglutarate dehydrogenase E2 component (dihydrolipoamide succinyltransferase): KAFR0B05760 (KAFR_0B05760).
* L-Glutamate <=> 4-Aminobutanoate. L-Glutamate <=> 4-Aminobutanoate + CO2 (R00261, EC 4.1.1.15). Catalysed by glutamate decarboxylase: KAFR0B03640 (KAFR_0B03640).
* 4-Aminobutanoate <=> Succinate semialdehyde. 4-Aminobutanoate + 2-Oxoglutarate <=> Succinate semialdehyde + L-Glutamate (R01648, EC 2.6.1.19). Catalysed by 4-aminobutyrate aminotransferase / (S)-3-amino-2-methylpropionate transaminase: KAFR0F03700 (KAFR_0F03700).
* L-Glutamate <=> L-Glutamyl-tRNA(Glu). tRNA(Glu) + L-Glutamate + ATP <=> L-Glutamyl-tRNA(Glu) + Diphosphate + AMP (R05578, EC 6.1.1.17). Catalysed by glutamyl-tRNA synthetase: KAFR0D01320 (KAFR_0D01320), KAFR0J02890 (KAFR_0J02890).
* 5-Aminolevulinate <=> Porphobilinogen. 2 5-Aminolevulinate <=> Porphobilinogen + 2 H2O (R00036, EC 4.2.1.24). Catalysed by porphobilinogen synthase: KAFR0F03680 (KAFR_0F03680).
* Porphobilinogen <=> Hydroxymethylbilane. 4 Porphobilinogen + H2O <=> Hydroxymethylbilane + 4 Ammonia (R00084, EC 2.5.1.61). Catalysed by hydroxymethylbilane synthase: KAFR0H01650 (KAFR_0H01650).
* Hydroxymethylbilane <=> Uroporphyrinogen III. Hydroxymethylbilane <=> Uroporphyrinogen III + H2O (R03165, EC 4.2.1.75). Catalysed by uroporphyrinogen-III synthase: KAFR0A04180 (KAFR_0A04180).
* Uroporphyrinogen III <=> Precorrin 2. 2 S-Adenosyl-L-methionine + Uroporphyrinogen III <=> 2 S-Adenosyl-L-homocysteine + Precorrin 2 (R03194, EC 2.1.1.107). Catalysed by uroporphyrin-III C-methyltransferase: KAFR0H00470 (KAFR_0H00470).
* Precorrin 2 <=> Sirohydrochlorin. Precorrin 2 + NAD+ <=> Sirohydrochlorin + NADH + H+ (R03947, EC 1.3.1.76). Catalysed by precorrin-2 dehydrogenase / sirohydrochlorin ferrochelatase: KAFR0G02310 (KAFR_0G02310).
* Isocitrate <=> Glyoxylate. Isocitrate <=> Succinate + Glyoxylate (R00479, EC 4.1.3.1). Catalysed by isocitrate/methylisocitrate lyase: KAFR0B01930 (KAFR_0B01930), KAFR0L00940 (KAFR_0L00940).
* Isocitrate <=> 2-Oxoglutarate. Isocitrate + NAD+ <=> 2-Oxoglutarate + CO2 + NADH + H+ (R00709, EC 1.1.1.41). Catalysed by isocitrate dehydrogenase (NAD+): KAFR0B06370 (KAFR_0B06370), KAFR0J01410 (KAFR_0J01410).
* 3-Phospho-D-glycerate <=> 3-Phosphonooxypyruvate. 3-Phospho-D-glycerate + NAD+ <=> 3-Phosphonooxypyruvate + NADH + H+ (R01513, EC 1.1.1.95). Catalysed by D-3-phosphoglycerate dehydrogenase / 2-oxoglutarate reductase: KAFR0B01270 (KAFR_0B01270), KAFR0L01110 (KAFR_0L01110).
* D-Ribose 5-phosphate <=> 5-Phospho-alpha-D-ribose 1-diphosphate. ATP + D-Ribose 5-phosphate <=> AMP + 5-Phospho-alpha-D-ribose 1-diphosphate (R01049, EC 2.7.6.1). Catalysed by ribose-phosphate pyrophosphokinase: KAFR0A02000 (KAFR_0A02000), KAFR0C01010 (KAFR_0C01010), KAFR0G03350 (KAFR_0G03350), KAFR0K01820 (KAFR_0K01820), KAFR0L01740 (KAFR_0L01740).
* Hydrogen sulfide + O-Acetyl-L-serine <=> Acetate + L-Cysteine. O-Acetyl-L-serine + Hydrogen sulfide <=> L-Cysteine + Acetate (R00897, EC 2.5.1.47). Catalysed by cysteine synthase: KAFR0F03450 (KAFR_0F03450); O-acetylhomoserine/O-acetylserine sulfhydrylase: KAFR0F03070 (KAFR_0F03070).
* L-Serine <=> 5,10-Methylenetetrahydromethanopterin. L-Serine + 5,6,7,8-Tetrahydromethanopterin <=> 5,10-Methylenetetrahydromethanopterin + Glycine + H2O (R09099, EC 2.1.2.1). Catalysed by glycine hydroxymethyltransferase: KAFR0C03490, KAFR0C04320, KAFR0D00990.
* 2-Phospho-D-glycerate <=> 3-Phospho-D-glycerate (R01518, EC 5.4.2.11). Catalysed by 2,3-bisphosphoglycerate-dependent phosphoglycerate mutase: KAFR0C00970 (KAFR_0C00970), KAFR0E01720 (KAFR_0E01720).
* alpha-D-Glucose 6-phosphate <=> beta-D-Fructose 6-phosphate (R02740, EC 5.3.1.9). Catalysed by glucose-6-phosphate isomerase: KAFR0I00850.
* 3-Fumarylpyruvate <=> Fumarate + Pyruvate. 3-Fumarylpyruvate + H2O <=> Fumarate + Pyruvate (R01085, EC 3.7.1.5). Catalysed by acylpyruvate hydrolase: KAFR0A07450 (KAFR_0A07450).
* S-(Hydroxymethyl)glutathione <=> S-Formylglutathione. S-(Hydroxymethyl)glutathione + NAD+ <=> S-Formylglutathione + NADH + H+ (R06983, EC 1.1.1.284). Catalysed by S-(hydroxymethyl)glutathione dehydrogenase / alcohol dehydrogenase: KAFR0B00880 (KAFR_0B00880).
* S-Formylglutathione <=> Formate. S-Formylglutathione + H2O <=> Formate + Glutathione (R00527, EC 3.1.2.12). Catalysed by S-formylglutathione hydrolase: KAFR0A01670 (KAFR_0A01670).
* 5-Methyltetrahydrofolate <=> 5,10-Methylenetetrahydrofolate. 5-Methyltetrahydrofolate + NADP+ <=> 5,10-Methylenetetrahydrofolate + NADPH + H+ (R01224, EC 1.5.1.53). Catalysed by methylenetetrahydrofolate reductase (NADPH): KAFR0A04630 (KAFR_0A04630), KAFR0H01590 (KAFR_0H01590).
* D-Gluconic acid <=> 6-Phospho-D-gluconate. ATP + D-Gluconic acid <=> ADP + 6-Phospho-D-gluconate (R01737, EC 2.7.1.12). Catalysed by gluconokinase: KAFR0E02860 (KAFR_0E02860).
* Ammonia <=> L-Glutamine. ATP + L-Glutamate + Ammonia <=> ADP + Orthophosphate + L-Glutamine (R00253, EC 6.3.1.2). Catalysed by glutamine synthetase: KAFR0K02160 (KAFR_0K02160).
* Sulfate <=> Adenylyl sulfate. ADP + Sulfate <=> Orthophosphate + Adenylyl sulfate (R00530, EC 2.7.7.5). Catalysed by sulfate adenylyltransferase (ADP) / ATP adenylyltransferase: KAFR0D00250 (KAFR_0D00250), KAFR0H03740 (KAFR_0H03740).
* 3'-Phosphoadenylyl sulfate <=> Adenylyl sulfate. 3'-Phosphoadenylyl sulfate + H2O <=> Adenylyl sulfate + Orthophosphate (R00508, EC 3.1.3.7). Catalysed by 3'(2'), 5'-bisphosphate nucleotidase: KAFR0C01070 (KAFR_0C01070).
* O-Succinyl-L-homoserine + Hydrogen sulfide <=> L-Homocysteine + Succinate (R01288, EC 2.5.1.48). Catalysed by cystathionine gamma-synthase: KAFR0B06830 (KAFR_0B06830).
* Thiosulfate <=> Sulfite. Thiosulfate + Cyanide ion <=> Sulfite + Thiocyanate (R01931, EC 2.8.1.1). Catalysed by thiosulfate/3-mercaptopyruvate sulfurtransferase: KAFR0A03940 (KAFR_0A03940).
* D-Glucose 1-phosphate <=> UDP-glucose. UTP + D-Glucose 1-phosphate <=> Diphosphate + UDP-glucose (R00289, EC 2.7.7.9). Catalysed by UTP--glucose-1-phosphate uridylyltransferase: KAFR0A02010 (KAFR_0A02010).
* O-Phospho-L-serine <=> L-Serine. O-Phospho-L-serine + H2O <=> L-Serine + Orthophosphate (R00582, EC 3.1.3.3). Catalysed by phosphoserine phosphatase: KAFR0B04060 (KAFR_0B04060).
* Ethanol <=> Acetaldehyde. Ethanol + NADP+ <=> Acetaldehyde + NADPH + H+ (R00746, EC 1.1.1.2). Catalysed by alcohol dehydrogenase (NADP+): KAFR0A08730 (KAFR_0A08730), KAFR0B00190 (KAFR_0B00190), KAFR0C01550 (KAFR_0C01550), KAFR0H03770 (KAFR_0H03770).
* Ethanol <=> Acetaldehyde. Ethanol + NAD+ <=> Acetaldehyde + NADH + H+ (R00754, EC 1.1.1.1). Catalysed by S-(hydroxymethyl)glutathione dehydrogenase / alcohol dehydrogenase: KAFR0B00880; alcohol dehydrogenase, propanol-preferring: KAFR0A00790 (KAFR_0A00790), KAFR0G01420 (KAFR_0G01420), KAFR0L02000 (KAFR_0L02000), KAFR0L02010 (KAFR_0L02010).
* D-Fructose 1-phosphate <=> Glycerone phosphate. D-Fructose 1-phosphate <=> Glycerone phosphate + D-Glyceraldehyde (R02568, EC 4.1.2.13). Catalysed by fructose-bisphosphate aldolase, class II: KAFR0I01690.
* alpha-D-Glucose <=> beta-D-Glucose (R01602, EC 5.1.3.3). Catalysed by aldose 1-epimerase: KAFR0F02430 (KAFR_0F02430).
* beta-D-Glucose <=> beta-D-Glucose 6-phosphate. ATP + beta-D-Glucose <=> ADP + beta-D-Glucose 6-phosphate (R01600, EC 2.7.1.1). Catalysed by hexokinase: KAFR0D00310 (KAFR_0D00310), KAFR0E04210 (KAFR_0E04210), KAFR0G01260 (KAFR_0G01260), KAFR0J00110 (KAFR_0J00110), KAFR0J02970 (KAFR_0J02970).
* alpha-D-Glucose <=> alpha-D-Glucose 6-phosphate. ATP + alpha-D-Glucose <=> ADP + alpha-D-Glucose 6-phosphate (R01786, EC 2.7.1.1). Catalysed by hexokinase: KAFR0D00310, KAFR0E04210, KAFR0G01260, KAFR0J00110, KAFR0J02970.
* D-Glucose 1-phosphate <=> alpha-D-Glucose 6-phosphate (R00959, EC 5.4.2.2). Catalysed by phosphoglucomutase: KAFR0B03920 (KAFR_0B03920), KAFR0D03010 (KAFR_0D03010).
* Pyridoxine <=> Pyridoxal. Pyridoxine + NADP+ <=> Pyridoxal + NADPH + H+ (R01708, EC 1.1.1.65). Catalysed by pyridoxine 4-dehydrogenase: KAFR0A05360 (KAFR_0A05360).
* Pyridoxamine <=> Pyridoxal. Pyridoxamine + H2O + Oxygen <=> Pyridoxal + Ammonia + Hydrogen peroxide (R01710, EC 1.4.3.5). Catalysed by pyridoxamine 5'-phosphate oxidase: KAFR0C00660 (KAFR_0C00660), KAFR0F03690 (KAFR_0F03690).
* Pyridoxine <=> Pyridoxal. Pyridoxine + Oxygen <=> Pyridoxal + Hydrogen peroxide (R01711, EC 1.4.3.5). Catalysed by pyridoxamine 5'-phosphate oxidase: KAFR0C00660, KAFR0F03690.
* L-Homoserine <=> O-Phospho-L-homoserine. ATP + L-Homoserine <=> ADP + O-Phospho-L-homoserine (R01771, EC 2.7.1.39). Catalysed by homoserine kinase: KAFR0E01770 (KAFR_0E01770).
* O-Phospho-L-homoserine <=> L-Threonine. O-Phospho-L-homoserine + H2O <=> L-Threonine + Orthophosphate (R01466, EC 4.2.3.1). Catalysed by threonine synthase: KAFR0J02530 (KAFR_0J02530).
* L-Threonine <=> Glycine. L-Threonine <=> Glycine + Acetaldehyde (R00751, EC 4.1.2.48). Catalysed by threonine aldolase: KAFR0E00450 (KAFR_0E00450).
* L-Homoserine <=> L-Aspartate 4-semialdehyde. L-Homoserine + NAD+ <=> L-Aspartate 4-semialdehyde + NADH + H+ (R01773, EC 1.1.1.3). Catalysed by homoserine dehydrogenase: KAFR0B06920 (KAFR_0B06920).
* L-Homoserine <=> L-Aspartate 4-semialdehyde. L-Homoserine + NADP+ <=> L-Aspartate 4-semialdehyde + NADPH + H+ (R01775, EC 1.1.1.3). Catalysed by homoserine dehydrogenase: KAFR0B06920.
* L-Homoserine <=> O-Succinyl-L-homoserine. Succinyl-CoA + L-Homoserine <=> CoA + O-Succinyl-L-homoserine (R01777, EC 2.3.1.46). Catalysed by homoserine O-acetyltransferase/O-succinyltransferase: KAFR0D04000 (KAFR_0D04000).
* 6-Hydroxyhexanoic acid <=> Adipate semialdehyde. 6-Hydroxyhexanoic acid + NADP+ <=> Adipate semialdehyde + NADPH + H+ (R05231, EC 1.1.1.2). Catalysed by alcohol dehydrogenase (NADP+): KAFR0A08730, KAFR0B00190, KAFR0C01550, KAFR0H03770.
* 4-Nitrophenyl phosphate <=> 4-Nitrophenol. 4-Nitrophenyl phosphate + H2O <=> 4-Nitrophenol + Orthophosphate (R03024, EC 3.1.3.41). Catalysed by 4-nitrophenyl phosphatase: KAFR0F00170 (KAFR_0F00170), KAFR0F02330 (KAFR_0F02330).
* O-Phospho-L-serine <=> 3-Phosphonooxypyruvate. O-Phospho-L-serine + 2-Oxoglutarate <=> 3-Phosphonooxypyruvate + L-Glutamate (R04173, EC 2.6.1.52). Catalysed by phosphoserine aminotransferase: KAFR0G02400 (KAFR_0G02400).
* Protoanemonin <=> cis-Acetylacrylate. Protoanemonin + H2O <=> cis-Acetylacrylate (R05510, EC 3.1.1.45). Catalysed by carboxymethylenebutenolidase: KAFR0F02910 (KAFR_0F02910).
* cis-4-Carboxymethylenebut-2-en-4-olide <=> 2-Maleylacetate. cis-4-Carboxymethylenebut-2-en-4-olide + H2O <=> 2-Maleylacetate (R03893, EC 3.1.1.45). Catalysed by carboxymethylenebutenolidase: KAFR0F02910.
* Chloroacetaldehyde <=> Chloroacetic acid. Chloroacetaldehyde + NAD+ + H2O <=> Chloroacetic acid + NADH + H+ (R05286, EC 1.2.1.3). Catalysed by aldehyde dehydrogenase (NAD+): KAFR0A00560, KAFR0A01210, KAFR0B04820, KAFR0C04880, KAFR0L01040.
* trans-3-Chloro-2-propene-1-ol <=> trans-3-Chloroallyl aldehyde. trans-3-Chloro-2-propene-1-ol + NAD+ <=> trans-3-Chloroallyl aldehyde + NADH + H+ (R05233, EC 1.1.1.1). Catalysed by S-(hydroxymethyl)glutathione dehydrogenase / alcohol dehydrogenase: KAFR0B00880; alcohol dehydrogenase, propanol-preferring: KAFR0A00790, KAFR0G01420, KAFR0L02000, KAFR0L02010.
* trans-3-Chloroallyl aldehyde <=> trans-3-Chloroacrylic acid. trans-3-Chloroallyl aldehyde + H2O <=> trans-3-Chloroacrylic acid + 2 H+ (R05237, EC 1.2.1.3). Catalysed by aldehyde dehydrogenase (NAD+): KAFR0A00560, KAFR0A01210, KAFR0B04820, KAFR0C04880, KAFR0L01040.
* cis-3-Chloro-2-propene-1-ol <=> cis-3-Chloroallyl aldehyde. cis-3-Chloro-2-propene-1-ol + NAD+ <=> cis-3-Chloroallyl aldehyde + NADH + H+ (R05234, EC 1.1.1.1). Catalysed by S-(hydroxymethyl)glutathione dehydrogenase / alcohol dehydrogenase: KAFR0B00880; alcohol dehydrogenase, propanol-preferring: KAFR0A00790, KAFR0G01420, KAFR0L02000, KAFR0L02010.
* cis-3-Chloroallyl aldehyde <=> cis-3-Chloroacrylic acid. cis-3-Chloroallyl aldehyde + H2O <=> cis-3-Chloroacrylic acid + 2 H+ (R05238, EC 1.2.1.3). Catalysed by aldehyde dehydrogenase (NAD+): KAFR0A00560, KAFR0A01210, KAFR0B04820, KAFR0C04880, KAFR0L01040.
* cis-2-Chloro-4-carboxymethylenebut-2-en-1,4-olide <=> 2-Chloromaleylacetate. cis-2-Chloro-4-carboxymethylenebut-2-en-1,4-olide + H2O <=> 2-Chloromaleylacetate (R05511, EC 3.1.1.45). Catalysed by carboxymethylenebutenolidase: KAFR0F02910.
* trans-4-Carboxymethylenebut-2-en-4-olide <=> 2-Maleylacetate. trans-4-Carboxymethylenebut-2-en-4-olide + H2O <=> 2-Maleylacetate (R06838, EC 3.1.1.45). Catalysed by carboxymethylenebutenolidase: KAFR0F02910.
* 2,5-Dichloro-carboxymethylenebut-2-en-4-olide <=> 2,5-Dichloro-4-oxohex-2-enedioate. 2,5-Dichloro-carboxymethylenebut-2-en-4-olide + H2O <=> 2,5-Dichloro-4-oxohex-2-enedioate (R06835, EC 3.1.1.45). Catalysed by carboxymethylenebutenolidase: KAFR0F02910.
* 1-Hydroxymethylnaphthalene <=> 1-Naphthaldehyde. 1-Hydroxymethylnaphthalene + NAD+ <=> 1-Naphthaldehyde + NADH + H+ (R06917, EC 1.1.1.1). Catalysed by S-(hydroxymethyl)glutathione dehydrogenase / alcohol dehydrogenase: KAFR0B00880; alcohol dehydrogenase, propanol-preferring: KAFR0A00790, KAFR0G01420, KAFR0L02000, KAFR0L02010.
* (2-Naphthyl)methanol <=> 2-Naphthaldehyde. (2-Naphthyl)methanol + NAD+ <=> 2-Naphthaldehyde + NADH + H+ (R06927, EC 1.1.1.1). Catalysed by S-(hydroxymethyl)glutathione dehydrogenase / alcohol dehydrogenase: KAFR0B00880; alcohol dehydrogenase, propanol-preferring: KAFR0A00790, KAFR0G01420, KAFR0L02000, KAFR0L02010.
* 5-Fluoromuconolactone <=> 2-Maleylacetate. 5-Fluoromuconolactone + H2O <=> 2-Maleylacetate + Hydrofluoric acid (R08120, EC 3.1.1.45). Catalysed by carboxymethylenebutenolidase: KAFR0F02910.
* 4-Fluoromuconolactone <=> 2-Maleylacetate. 4-Fluoromuconolactone + H2O <=> 2-Maleylacetate + Hydrofluoric acid (R08121, EC 3.1.1.45). Catalysed by carboxymethylenebutenolidase: KAFR0F02910.
* 2,3,5-Trichlorodienelactone <=> 2,3,5-Trichloromaleylacetate. 2,3,5-Trichlorodienelactone + H2O <=> 2,3,5-Trichloromaleylacetate (R09136, EC 3.1.1.45). Catalysed by carboxymethylenebutenolidase: KAFR0F02910.
* 3-Chloro-2-methyldienelactone <=> 3-Chloro-2-methylmaleylacetate. 3-Chloro-2-methyldienelactone + H2O <=> 3-Chloro-2-methylmaleylacetate (R09220, EC 3.1.1.45). Catalysed by carboxymethylenebutenolidase: KAFR0F02910.
* 2-Chloro-5-methyl-cis-dienelactone <=> 2-Chloro-5-methylmaleylacetate. 2-Chloro-5-methyl-cis-dienelactone + H2O <=> 2-Chloro-5-methylmaleylacetate (R09222, EC 3.1.1.45). Catalysed by carboxymethylenebutenolidase: KAFR0F02910.
* (R)-Lactate <=> Methylglyoxal. (R)-Lactate <=> Methylglyoxal + H2O (R09796, EC 4.2.1.130). Catalysed by D-lactate dehydratase: KAFR0C00500 (KAFR_0C00500), KAFR0I02470 (KAFR_0I02470), KAFR0K01480 (KAFR_0K01480).

Modules complete in this genome:
* Pentose phosphate pathway (Pentose phosphate cycle) (M00004)
* Pentose phosphate pathway, oxidative phase, glucose-6P => ribulose-5P (M00006)
* Pentose phosphate pathway, non-oxidative phase, fructose-6P => ribose-5P (M00007)
* Assimilatory sulfate reduction, sulfate => H2S (M00176)
